One subsystem of Fischerella-sp-NIES-3754 (paromita98/RECONSTRUCTION-OF-GENOME-SCALE-METABOLIC-MODEL), a genome-scale metabolic model of an organism or community that the file does not name: 18 reactions and 2 genes.

1. pyruvate:thiamin diphosphate acetaldehydetransferase (decarboxylating), EC 2.2.1.6, 4.1.3.18
   H+ + Pyruvate + TPP → CO2 + 2-Hydroxyethyl-ThPP  (cytosol)
   Genes: NZ_AP017305_1_107637_106045 or NZ_AP017305_1_3152831_3154573

2. Ethanol:NAD+ oxidoreductase, EC 1.1.1.1
   NAD + Ethanol ⇌ H+ + NADH + Acetaldehyde  (cytosol)

3. Glycerol:NAD+ oxidoreductase, EC 1.1.1.1
   NAD + Glycerol ⇌ H+ + NADH + D-Glyceraldehyde  (cytosol)

4. Retinol:NAD+ oxidoreductase, EC 1.1.1.1
   NAD + Retinol ⇌ H+ + NADH + Retinal  (cytosol)

5. Propane-1,3-diol:NAD+ 1-oxidoreductase, EC 1.1.1.1
   H+ + NADH + Propanal ⇌ NAD + Optal  (cytosol)

6. Phenylethylalcohol:NAD+ oxidoreductase, EC 1.1.1.1
   NAD + 2-phenylethanol ⇌ H+ + NADH + alpha-Tolualdehyde  (cytosol)

7. 4-Hydroxyphenylethanol:NAD+ oxidoreductase, EC 1.1.1.1
   NAD + Tyrosol ⇌ H+ + NADH + 4-Hydroxyphenylacetaldehyde  (cytosol)

8. rxn03282, EC 1.1.1.1
   NAD + 5beta-Cholestane-3alpha,7alpha,26-triol ⇌ H+ + NADH + 3alpha,7alpha-Dihydroxy-5beta-cholestan-26-al  (cytosol)

9. 3,4-Dihydroxyphenylethyleneglycol:NAD+ oxidoreductase, EC 1.1.1.1
   NAD + 3,4-Dihydroxyphenylethyleneglycol ⇌ H+ + NADH + 3,4-Dihydroxymandelaldehyde  (cytosol)

10. 3-Methylbutanol:NAD(P) oxidoreductase, EC 1.1.1.1
   NAD + Isoamyl alcohol ⇌ H+ + NADH + 3-Methylbutanal  (cytosol)

11. 1-hydroxymethylnaphthalene:NAD+ oxidoreductase, EC 1.1.1.1
   NAD + 1-Naphthalenemethanol ⇌ H+ + NADH + 1-Naphthaldehyde  (cytosol)

12. (2-naphthyl)methanol:NAD+ oxidoreductase, EC 1.1.1.1
   NAD + (2-Naphthyl)methanol ⇌ H+ + NADH + 2-Naphthaldehyde  (cytosol)

13. Trichloroethanol:NAD+ oxidoreductase, EC 1.1.1.1
   H+ + NADH + Chloral hydrate → H2O + NAD + Trichloroethanol  (cytosol)

14. alcophosphamide:NAD+ oxidoreductase, EC 1.1.1.1
   H+ + NADH + Aldophosphamide ⇌ NAD + Alcophosphamide  (cytosol)

15. 2-phenyl-1,3-propanediol monocarbamate:NAD+ oxidoreductase, EC 1.1.1.1
   NAD + 2-Phenyl-1,3-propanediol monocarbamate ⇌ H+ + NADH + 3-Carbamoyl-2-phenylpropionaldehyde  (cytosol)

16. 4-hydroxy-5-phenyltetrahydro-1,3-oxazin-2-one:NAD+ oxidoreductase, EC 1.1.1.1
   NAD + 4-Hydroxy-5-phenyltetrahydro-1,3-oxazin-2-one ⇌ H+ + NADH + 5-Phenyl-1,3-oxazinane-2,4-dione  (cytosol)

17. trans-3-Chloro-2-propene-1-ol:NAD+ oxidoreductase, EC 1.1.1.1
   NAD + trans-3-Chloro-2-propene-1-ol ⇌ H+ + NADH + 3-Chloroallyl aldehyde  (cytosol)

18. cis-3-Chloro-2-propene-1-ol:NAD+ oxidoreductase, EC 1.1.1.1
   NAD + cis-3-Chloro-2-propene-1-ol ⇌ H+ + NADH + cis-3-Chloroallyl aldehyde  (cytosol)

Genes: NZ_AP017305_1_107637_106045, NZ_AP017305_1_3152831_3154573

Subsystem: L-methionine degradation III